Polyketide sugar unit biosynthesis in Methanosarcina barkeri (strain Fusaro / DSM 804)
Subsystem of Path2Models BMID000000141200, a genome-scale metabolic model of Methanosarcina barkeri (strain Fusaro / DSM 804). It holds 4 reactions and 6 genes.
The model assigns no subsystems; reactions are grouped by the KEGG pathway of their KEGG reaction, so a group may be only a fragment of its pathway. Arrows are two-way because the pipeline did not curate directions.

reaction | equation | compartment | EC | gene rule | PMID
dTDP-6-deoxy-L-talose:NADP+ 4-oxidoreductase | H(+) + dTDP-4-dehydro-6-deoxy-L-mannose(2-) + NADPH <-> NADP(+) + dTDP-6-deoxy-beta-L-mannose | intracellular | 1.1.1.133, 1.1.1.134 | Mbar_A0232 | -
dTDP-4-dehydro-6-deoxy-D-glucose 3,5-epimerase | dTDP-4-dehydro-6-deoxy-L-mannose(2-) <-> dTDP-4-dehydro-6-deoxy-alpha-D-glucose | intracellular | 5.1.3.13 | Mbar_A0230 or Mbar_A1887 | -
dTDPglucose 4,6-hydro-lyase | H2O + dTDP-4-dehydro-6-deoxy-alpha-D-glucose <-> dTDP-alpha-D-glucose | intracellular | 4.2.1.46 | Mbar_A0231 | -
dTTP:alpha-D-glucose-1-phosphate thymidylyltransferase | H(+) + diphosphate(3-) + dTDP-alpha-D-glucose <-> H(+) + dTTP(3-) + alpha-D-glucose 1-phosphate(2-) | intracellular | 2.7.7.24, 2.7.7.33 | Mbar_A0233 or Mbar_A2023 | -

Genes: Mbar_A0232, Mbar_A0230, Mbar_A1887, Mbar_A0231, Mbar_A0233, Mbar_A2023